One subsystem of Rhodosporidium toruloides-GEM_v1.3.0 (SysBioChalmers/MESBcourse), a genome-scale metabolic model of Rhodotorula toruloides NP11: 14 reactions and 10 genes.
The model file names no subsystems; reactions are grouped by the subsystem or pathway that their identifiers have in BiGG, VMH, KEGG or MetaCyc, so a group may be only a fragment of its pathway.

- 1.09091 prot_M7WEF4 + D-ribulose 5-phosphate => 2-hydroxy-3-oxobutyl phosphate + formate + H+ in the cytoplasm. 3,4-dihydroxy-2-butanone-4-phosphate synthase (EC 4.1.99.12), encoded by RHTO_05534. Included by getModelFromHomology
- 82.0614 prot_M7X7R6 + 2-hydroxy-3-oxobutyl phosphate + 5-amino-6-(D-ribitylamino)uracil => 6,7-dimethyl-8-(1-D-ribityl)lumazine + 2 H2O + phosphate in the cytoplasm. riboflavin synthase (EC 2.5.1.78), encoded by RHTO_04229. Included by getModelFromHomology
- 54.3799 prot_M7XWU8 + 2 6,7-dimethyl-8-(1-D-ribityl)lumazine => 5-amino-6-(D-ribitylamino)uracil + riboflavin in the cytoplasm. riboflavin synthase (EC 2.5.1.9), encoded by RHTO_04903. Included by getModelFromHomology
- 1.09587 prot_M7XNA4 + ATP + riboflavin => ADP + FMN + H+ in the cytoplasm. riboflavin kinase (EC 2.7.1.26), encoded by RHTO_01320. Included by getModelFromHomology
- 1.37972 prot_M7X759 + ATP + FMN + H+ => diphosphate + FAD in the cytoplasm. FMN adenylyltransferase (EC 2.7.7.2), encoded by RHTO_00614. Included by getModelFromHomology
- 0.000352455 prot_M7WWA7 [cytoplasm] + FMN [extracellular] + H2O [extracellular] => phosphate [extracellular] + riboflavin [extracellular]. acid phosphatase (secreted) (EC 3.1.3.2), encoded by RHTO_00655. Included by getModelFromHomology
- 0.050189 prot_M7XX10 + GTP + 3 H2O => 2,5-diamino-4-hydroxy-6-(5-phosphoribosylamino)pyrimidine + diphosphate + formate + 2 H+ in the cytoplasm. GTP cyclohydrolase II (EC 3.5.4.25), encoded by RHTO_04953. Included by getModelFromHomology
- 11787.9 prot_M7WG08 + 2,5-diamino-4-hydroxy-6-(5-phosphoribosylamino)pyrimidine + H+ + NADPH => 2,5-diamino-6-(5-phosphono)ribitylamino-4(3H)-pyrimidinone + NADP(+) in the cytoplasm. 2,5-diamino-6-ribosylamino-4(3H)-pyrimidinone 5'-phosphate reductase (NADPH) (EC 1.1.1.302), encoded by RHTO_04544. Included by getModelFromHomology
- 3.84494 prot_M7X3I4 + 2,5-diamino-6-(5-phosphono)ribitylamino-4(3H)-pyrimidinone + H+ + H2O => 5-amino-6-(5-phosphoribitylamino)uracil + ammonium in the cytoplasm. 2,5-diamino-6-ribitylamino-4(3H)-pyrimidinone 5'-phosphate deaminase (EC 3.5.4.26, 5.4.99.28), encoded by RHTO_05066. Included by getModelFromHomology
- 0.684661 prot_standard + 5-amino-6-(5-phosphoribitylamino)uracil + H2O => 5-amino-6-(D-ribitylamino)uracil + phosphate in the cytoplasm. pyrimidine phosphatase, no gene assigned. Identified by MENECO to produce biomass components
- 1.09587 prot_M7XNA4 [cytoplasm] + ATP [mitochondrion] + riboflavin [mitochondrion] => ADP [mitochondrion] + FMN [mitochondrion] + H+ [mitochondrion]. riboflavin kinase (EC 2.7.1.26), encoded by RHTO_01320. Included by getModelFromHomology
- 1.37972 prot_M7X759 [cytoplasm] + ATP [mitochondrion] + FMN [mitochondrion] + H+ [mitochondrion] => diphosphate [mitochondrion] + FAD [mitochondrion]. FMN adenylyltransferase, encoded by RHTO_00614. Included by getModelFromHomology
- 0.252307 prot_M7WZC2 [cytoplasm] + 2 H2O [extracellular] + TDP [extracellular] => H+ [extracellular] + 2 phosphate [extracellular] + thiamine [extracellular]. thiamin diphosphatase (EC 3.1.3.2), encoded by RHTO_07522. Identified from homology, manual curation
- 0.000426173 prot_M7WZC2 [cytoplasm] + H2O [extracellular] + TMP [extracellular] => phosphate [extracellular] + thiamine [extracellular]. thiamin phosphatase (EC 3.1.3.2), encoded by RHTO_07522. Identified from homology, manual curation

Subsystem: Riboflavin metabolism